HOT1A3_5OrMore_nogap_model_SEED_model (wosnat/HOT1A3-model): Nitrogen metabolism
Organism: an organism or community that the file does not name
3 reactions and 2 genes.
The model file names no subsystems; reactions are grouped by the subsystem or pathway that their identifiers have in BiGG, VMH, KEGG or MetaCyc, so a group may be only a fragment of its pathway.

1. carbonate hydro lyase carbon dioxide forming, EC 4.2.1.1
   H+ + H2CO3 ⇌ H2O + CO2  (cytosol_0)
   Genes: ACZ81_RS05345

2. Cyanate C-N-lyase, EC 4.2.1.104
   H+ + H2CO3 + Cyanate ⇌ CO2 + Carbamate  (cytosol_0)
   Genes: ACZ81_RS07385

3. carbamate hydro-lyase, EC 3.5.1.110, 4.2.1.104
   2 H+ + Carbamate → CO2 + NH3  (cytosol_0)
   Genes: unknown gene

Genes: ACZ81_RS05345, ACZ81_RS07385